One subsystem of AGORA2 Yersinia enterocolitica subsp palearctica 105 5Rr, a genome-scale metabolic model of Yersinia enterocolitica subsp palearctica 105 5Rr, version 2.01: 12 reactions and 19 genes.

1. S-Alkyl-L-cysteine S-oxide alkyl-sulfenate-lyase
   S-Alkyl-L-cysteine S-oxide <-> 2-aminoacrylic acid + Alkyl sulfenate  (cytosol)
   Genes: YE105_RS17565 or WP_013650116.1 or WP_005180341.1

2. Adenosine phosphosulfate reductase (Menaquinol), EC 1.8.4.8
   Menaquinol 8 + Phosphoadenosine phosphosulfate -> 2 H+ + Menaquinone 8 + adenosine 3,5-bismonophosphate(4-) + Sulfite  (cytosol)
   Genes: 994476.3.783_12.peg

3. sulfite reductase (NADPH2), EC 1.8.1.2
   5 H+ + 3 NADPH + Sulfite -> 3 H2O + Hydrogen sulfide + 3 NADP+  (cytosol)
   Genes: 994476.3.784_14.peg or 994476.3.785_15.peg

4. Thiosulfate thiol sulfurtransferase
   2 Reduced glutathione + thiosulfate(2-) <-> Oxidized glutathione + Hydrogen sulfide + Sulfite  (cytosol)
   Genes: WP_032899846.1
   MetaNetX MNXR84885

5. Thiosulfate Sulfurtransferase, EC 2.8.1.1
   hydrogen cyanide + thiosulfate(2-) <-> H+ + Sulfite + thiocyanate  (cytosol)
   Genes: YE105_RS19470
   MetaNetX MNXR68599

6. thiol-containing-reductant:hydroperoxide oxidoreductase
   2 Aryl thiol + Hydroperoxide <-> H2O + alcohol + Oxidized thiol-containing reductant (R-S-S-R)  (cytosol)
   Genes: WP_005172369.1 or WP_005160596.1

7. 2-mercaptoethanesulfonate,acetoacetate:NADP+ oxidoreductase
   Acetoacetate + Coenzyme M + NADP+ <-> CO2 + NADPH + 2-(2-Oxopropylthio)ethanesulfonate  (cytosol)
   Genes: WP_005162772.1

8. S-Methyl-3-phospho-1-thio-D-glycerate phosphohydrolase
   H2O + S-Methyl-3-phospho-1-thio-D-glycerate <-> H+ + S-Methyl-1-thio-D-glycerate + phosphate  (cytosol)
   Genes: WP_005159711.1 or YE105_RS19275

9. Sulfate adenyltransferase, EC 2.7.7.4
   ATP + GTP + H2O + sulfate -> 5-adenylyl sulfate(2-) + GDP + phosphate + Diphosphate  (cytosol)
   Genes: (YE105_RS03925 or WP_005163310.1) and YE105_RS03920
   MetaNetX MNXR69878

10. Taurine dioxygenase, EC 1.14.11.17
   2-Oxoglutarate + O2 + Taurine -> Aminoacetaldehyde + CO2 + H+ + Sulfite + Succinate  (cytosol)
   Genes: YE105_RS19150
   MetaNetX MNXR69939

11. AMP,sulfite:thioredoxin-disulfide oxidoreductase(adenosine-5-phosphosulfate-forming), EC 1.8.4.10
   H2O + Phosphoadenosine phosphosulfate + Reduced thioredoxin -> AMP + 2 H+ + phosphate + Sulfite + Oxidized thioredoxin  (cytosol)
   Genes: unknown gene and YE105_RS03950
   MetaNetX MNXR81713

12. Thioredoxin reductase (EC 1.8.1.9)
   H+ + NADPH + Oxidized thioredoxin <-> NADP+ + Reduced thioredoxin  (cytosol)
   Genes: YE105_RS13705
   MetaNetX MNXR84310

Genes: YE105_RS17565, WP_013650116.1, WP_005180341.1, 994476.3.783_12.peg, WP_005172369.1, WP_005160596.1, WP_005162772.1, WP_005159711.1, YE105_RS19275, YE105_RS03950, YE105_RS03925, WP_005163310.1, YE105_RS03920, 994476.3.784_14.peg, 994476.3.785_15.peg, YE105_RS19150, YE105_RS19470, YE105_RS13705, WP_032899846.1

Subsystem: Sulfur metabolism